One subsystem of Gut microbiome atlas model msp_0258, a genome-scale metabolic model of Firmicutes bacterium CAG:102 (metagenomic species pangenome msp_0258): 5 reactions.
The model file names no subsystems; reactions are grouped by the subsystem or pathway that their identifiers have in BiGG, VMH, KEGG or MetaCyc, so a group may be only a fragment of its pathway.

- Phosphate + Acetyl-CoA + H+ <=> CoA + Acetylphosphate in the cytosol. Acetyl-CoA:orthophosphate acetyltransferase (EC 2.3.1.8), no gene assigned.
- ADP + Acetylphosphate => ATP + Acetate + H+ in the cytosol. ATP:acetate phosphotransferase (EC 2.7.2.1, 2.7.2.15), no gene assigned.
- H2O + NAD + 3-Sulfinoalanine => NADH + H+ + L-Cysteate in the cytosol. rxn01758, no gene assigned.
- H+ + L-Cysteate => CO2 + Taurine in the cytosol. 3-Sulfoalanine carboxy-lyase (EC 4.1.1.15, 4.1.1.29), no gene assigned.
- H+ + 3-Sulfinoalanine => CO2 + Hypotaurine in the cytosol. 3-Sulfino-L-alanine carboxy-lyase (EC 4.1.1.15, 4.1.1.29), no gene assigned.

Subsystem: Taurine and hypotaurine metabolism